# Cardiolipin Biosynthesis CL(18:4(6Z,9Z,12Z,15Z)/20:5(5Z,8Z,11Z,14Z,17Z)/22:5(7Z,10Z,13Z,16Z,19Z)/18:2(9Z,12Z)) (SMP0220417, PW222110)

Organism: Homo sapiens
Category: Metabolite Pathway / Metabolic

## Description
Cardiolipin (CL) is an important component of the inner mitochondrial membrane where it constitutes about 20% of the total lipid composition. It is essential for the optimal function of numerous enzymes that are involved in mitochondrial energy metabolism (Wikipedia). Cardiolipin biosynthesis occurs mainly in the mitochondria, but there also exists an alternative synthesis route for CDP-diacylglycerol that takes place in the endoplasmic reticulum. This second route may supplement this pathway. All membrane-localized enzymes are coloured dark green in the image. First, dihydroxyacetone phosphate (or glycerone phosphate) from glycolysis is used by the cytosolic enzyme glycerol-3-phosphate dehydrogenase [NAD(+)] to synthesize sn-glycerol 3-phosphate. Second, the mitochondrial outer membrane enzyme glycerol-3-phosphate acyltransferase esterifies an acyl-group to the sn-1 position of sn-glycerol 3-phosphate to form 1-acyl-sn-glycerol 3-phosphate (lysophosphatidic acid or LPA). Third, the enzyme 1-acyl-sn-glycerol-3-phosphate acyltransferase converts LPA into phosphatidic acid (PA or 1,2-diacyl-sn-glycerol 3-phosphate) by esterifying an acyl-group to the sn-2 position of the glycerol backbone. PA is then transferred to the inner mitochondrial membrane to continue cardiolipin synthesis. Fourth, magnesium-dependent phosphatidate cytidylyltransferase catalyzes the conversion of PA into CDP-diacylglycerol. Fifth, CDP-diacylglycerol--glycerol-3-phosphate 3-phosphatidyltransferase synthesizes phosphatidylglycerophosphate (PGP). Sixth, phosphatidylglycerophosphatase and protein-tyrosine phosphatase dephosphorylates PGP to form phosphatidylglycerol (PG). Last, cardiolipin synthase catalyzes the synthesis of cardiolipin by transferring a phosphatidyl group from a second CDP-diacylglycerol to PG. It requires a divalent metal cation cofactor.

## Proteins
Glycerol-3-phosphate dehydrogenase [NAD(+)], cytoplasmic (GPD1, P21695); 1-Acyl-sn-glycerol-3-phosphate acyltransferase epsilon (AGPAT5, Q9NUQ2); Phosphatidate cytidylyltransferase 2 (CDS2, O95674); CDP-diacylglycerol--glycerol-3-phosphate 3-phosphatidyltransferase, mitochondrial (PGS1, Q32NB8); Phosphatidylglycerophosphatase and protein-tyrosine phosphatase 1 (PTPMT1, Q8WUK0); Cardiolipin synthase (CRLS1, Q9UJA2); Glycerol-3-phosphate acyltransferase

## Genes in the diagram
GPAM

## Metabolites
CDP-DG(22:5(7Z,10Z,13Z,16Z,19Z)/18:2(9Z,12Z)); Coenzyme A; Cytidine monophosphate; Cytidine triphosphate; Dihydroxyacetone phosphate; Eicosapentaenoyl-CoA; Glycerol 3-phosphate; Hydrogen Ion; LysoPA(18:4(6Z,9Z,12Z,15Z)/0:0); NAD; NADH; PA(18:4(6Z,9Z,12Z,15Z)/20:5(5Z,8Z,11Z,14Z,17Z)); PG(16:0/16:0); Phosphate; Pyrophosphate; Stearidonoyl-CoA; Water

## Reactions among these elements
1. Dihydroxyacetone phosphate + NADH => Glycerol 3-phosphate + NAD; catalysed by Glycerol-3-phosphate dehydrogenase [NAD(+)], cytoplasmic (GPD1)
2. Stearidonoyl-CoA + Glycerol 3-phosphate => Coenzyme A + LysoPA(18:4(6Z,9Z,12Z,15Z)/0:0); catalysed by Glycerol-3-phosphate acyltransferase (GPAM)
3. LysoPA(18:4(6Z,9Z,12Z,15Z)/0:0) + Eicosapentaenoyl-CoA => Coenzyme A + PA(18:4(6Z,9Z,12Z,15Z)/20:5(5Z,8Z,11Z,14Z,17Z)); catalysed by 1-Acyl-sn-glycerol-3-phosphate acyltransferase epsilon

## References
PMID 16678169, PMID 21173190, PMID 22409430, PMID 18238778, PMID 16460752, PMID 24549054, PMID 7772607, PMID 14702039, PMID 17974005